CDP-diacylglycerol biosynthesis I in an organism or community that the file does not name
Subsystem of B_fragilis_NCTC9343 (cumbof/muODE), a genome-scale metabolic model of an organism or community that the file does not name. It holds 15 reactions and 1 gene.

1. CTP:phosphatidate cytidyltransferase (rxn06043_c0), EC 2.7.7.41
   CTP + 1,2-diacyl-sn-glycerol 3-phosphate <=> H+ + PPi + CDP-diacylglycerol  (cytosol)
   Genes: NC_003228_3_3325

2. CDP-diacylglycerol synthetase (n-C12:0) (rxn08306_c0), EC 2.7.7.41
   CTP + 1,2-didodecanoyl-sn-glycerol 3-phosphate => H+ + PPi + CDP-1,2-didodecanoylglycerol  (cytosol)
   Genes: NC_003228_3_3325

3. CDP-diacylglycerol synthetase (n-C14:0) (rxn08307_c0), EC 2.7.7.41
   CTP + 1,2-ditetradecanoyl-sn-glycerol 3-phosphate => H+ + PPi + CDP-1,2-ditetradecanoylglycerol  (cytosol)
   Genes: NC_003228_3_3325

4. CDP-diacylglycerol synthetase (n-C14:1) (rxn08308_c0), EC 2.7.7.41
   CTP + 1,2-ditetradec-7-enoyl-sn-glycerol 3-phosphate => H+ + PPi + CDP-1,2-ditetradec-7-enoylglycerol  (cytosol)
   Genes: NC_003228_3_3325

5. CDP-diacylglycerol synthetase (n-C16:0) (rxn08309_c0), EC 2.7.7.41
   CTP + 1,2-dihexadecanoyl-sn-glycerol 3-phosphate => H+ + PPi + CDP-1,2-dihexadecanoylglycerol  (cytosol)
   Genes: NC_003228_3_3325

6. CDP-diacylglycerol synthetase (n-C16:1) (rxn08310_c0), EC 2.7.7.41
   CTP + 1,2-dihexadec-9-enoyl-sn-glycerol 3-phosphate => H+ + PPi + CDP-1,2-dihexadec-9-enoylglycerol  (cytosol)
   Genes: NC_003228_3_3325

7. CDP-diacylglycerol synthetase (n-C18:0) (rxn08311_c0), EC 2.7.7.41
   CTP + 1,2-dioctadecanoyl-sn-glycerol 3-phosphate => H+ + PPi + CDP-1,2-dioctadecanoylglycerol  (cytosol)
   Genes: NC_003228_3_3325

8. CDP-diacylglycerol synthetase (n-C18:1) (rxn08312_c0), EC 2.7.7.41
   CTP + 1,2-dioctadec-11-enoyl-sn-glycerol 3-phosphate => H+ + PPi + CDP-1,2-dioctadec-11-enoylglycerol  (cytosol)
   Genes: NC_003228_3_3325

9. isoheptadecanoyl-phosphatidate cytidylyltransferase (rxn10220_c0), EC 2.7.7.41
   CTP + 1,2-diisoheptadecanoyl-sn-glycerol 3-phosphate <=> H+ + PPi + CDP-1,2-diisoheptadecanoylglycerol  (cytosol)
   Genes: NC_003228_3_3325

10. anteisoheptadecanoyl-phosphatidate cytidylyltransferase (rxn10221_c0), EC 2.7.7.41
   CTP + 1,2-dianteisoheptadecanoyl-sn-glycerol 3-phosphate <=> H+ + PPi + CDP-1,2-dianteisoheptadecanoylglycerol  (cytosol)
   Genes: NC_003228_3_3325

11. isotetradecanoyl-phosphatidate cytidylyltransferase (rxn10222_c0), EC 2.7.7.41
   CTP + 1,2-diisotetradecanoyl-sn-glycerol 3-phosphate <=> H+ + PPi + CDP-1,2-diisotetradecanoylglycerol  (cytosol)
   Genes: NC_003228_3_3325

12. isopentadecanoyl-phosphatidate cytidylyltransferase (rxn10223_c0), EC 2.7.7.41
   CTP + 1,2-diisopentadecanoyl-sn-glycerol 3-phosphate <=> H+ + PPi + CDP-1,2-diisopentadecanoylglycerol  (cytosol)
   Genes: NC_003228_3_3325

13. anteisopentadecanoyl-phosphatidate cytidylyltransferase (rxn10224_c0), EC 2.7.7.41
   CTP + 1,2-dianteisopentadecanoyl-sn-glycerol 3-phosphate <=> H+ + PPi + CDP-1,2-dianteisopentadecanoylglycerol  (cytosol)
   Genes: NC_003228_3_3325

14. isohexadecanoyl-phosphatidate cytidylyltransferase (rxn10225_c0), EC 2.7.7.41
   CTP + 1,2-diisohexadecanoyl-sn-glycerol 3-phosphate <=> H+ + PPi + CDP-1,2-diisohexadecanoylglycerol  (cytosol)
   Genes: NC_003228_3_3325

15. CDP-2-O-(3'-hydroxy)geranyl-3-O-geranyl-sn-glycerol synthase (rxn10457_c0), EC 2.7.7.41
   CTP + 2-O-(3’-hydroxy)geranyl-3-O-geranyl-sn-glycerol => PPi + CDP-2-O-(3’-hydroxy)geranyl-3-O-geranyl-sn-glycerol  (cytosol)
   Genes: NC_003228_3_3325